Histidine metabolism in Microcystis aeruginosa FACHB-905 = DIANCHI905
Subsystem of Microcystis_aeruginosa_DIANCHI905_net_KBase_model (jackmeersman/ComputationalBiologyResearch), a genome-scale metabolic model of Microcystis aeruginosa FACHB-905 = DIANCHI905. It holds 14 reactions and 16 genes.
The model file names no subsystems; reactions are grouped by the subsystem or pathway that their identifiers have in BiGG, VMH, KEGG or MetaCyc, so a group may be only a fragment of its pathway.

reaction | equation | compartment | EC | gene rule | PMID
rxn02320_c0: 5-Amino-2-oxopentanoate:2-oxoglutarate aminotransferase | 2-Oxoglutarate + L-histidinol-phosphate <-> L-Glutamate + imidazole acetol-phosphate | cytosol_0 | 2.6.1.9 | kb|g.25797.CDS.783 | -
rxn01639_c0: N-Formimino-L-glutamate formiminohydrolase | L-Glutamate + Formamide -> H2O + N-Formimino-L-glutamate | cytosol_0 | 3.5.3.8 | kb|g.25797.CDS.3138 | -
rxn01641_c0: 5-Formiminotetrahydrofolate:L-glutamate N-formiminotransferase | L-Glutamate + 5-Formiminotetrahydrofolate <-> Tetrahydrofolate + N-Formimino-L-glutamate | cytosol_0 | 2.1.2.5 | kb|g.25797.CDS.4833 or kb|g.25797.CDS.2339 | -
rxn00789_c0: 1 5 phospho D ribosyl ATP diphosphate phospho alpha D ribosyl transferase | ATP + PRPP -> PPi + H+ + Phosphoribosyl-ATP | cytosol_0 | 2.4.2.17 | ((kb|g.25797.CDS.3070)) or ((kb|g.25797.CDS.3674)) | -
rxn02834_c0: Phosphoribosyl-ATP pyrophosphohydrolase | H2O + Phosphoribosyl-ATP -> PPi + 2 H+ + Phosphoribosyl-AMP | cytosol_0 | 3.6.1.31 | (kb|g.25797.CDS.2139) and (kb|g.25797.CDS.2139) | -
rxn02835_c0: 1-(5-phospho-D-ribosyl)-AMP 1,6-hydrolase | H2O + Phosphoribosyl-AMP <-> phosphoribosylformiminoaicar-phosphate | cytosol_0 | 3.5.4.19 | (kb|g.25797.CDS.2139) and (kb|g.25797.CDS.2139) | -
rxn03175_c0: N 5 Phospho D ribosylformimino 5 amino 1 5 phospho D ribosyl 4 imidazolecarboxamide ketol isomerase | H+ + phosphoribosylformiminoaicar-phosphate <-> phosphoribulosylformimino-AICAR-phosphate | cytosol_0 | 5.3.1.16 | kb|g.25797.CDS.1242 | -
rxn03135_c0: Imidazole-glycerol-3-phosphate synthase | L-Glutamine + phosphoribulosylformimino-AICAR-phosphate -> L-Glutamate + 2 H+ + D-erythro-imidazol-glycerol-phosphate + AICAR | cytosol_0 | 2.4.2.-, 4.1.3.-, 4.3.2.10 | (kb|g.25797.CDS.2598) and (kb|g.25797.CDS.1299) | -
rxn02473_c0: D-erythro-1-(Imidazol-4-yl)glycerol 3-phosphate hydro-lyase | D-erythro-imidazol-glycerol-phosphate -> H2O + imidazole acetol-phosphate | cytosol_0 | 4.2.1.19 | kb|g.25797.CDS.3484 | -
rxn02160_c0: L-Histidinol-phosphate phosphohydrolase | H2O + L-histidinol-phosphate -> Phosphate + L-Histidinol | cytosol_0 | 3.1.3.15 | kb|g.25797.CDS.4340 | -
rxn02159_c0: L-Histidinol:NAD+ oxidoreductase | NAD + L-Histidinol <-> NADH + H+ + L-Histidinal | cytosol_0 | 1.1.1.23 | ((kb|g.25797.CDS.1664 or kb|g.25797.CDS.2594)) or ((kb|g.25797.CDS.2594 or kb|g.25797.CDS.1664)) | -
rxn00863_c0: L-Histidinal:NAD+ oxidoreductase | H2O + NAD + L-Histidinal -> NADH + 2 H+ + L-Histidine | cytosol_0 | 1.1.1.23 | ((kb|g.25797.CDS.2594 or kb|g.25797.CDS.1664)) or ((kb|g.25797.CDS.1664 or kb|g.25797.CDS.2594)) | -
rxn00866_c0: L histidine carboxy lyase histamine forming | H+ + L-Histidine <-> CO2 + Histamine | cytosol_0 | 4.1.1.22, 4.1.1.28 | kb|g.25797.CDS.2733 | -
rxn02853_c0: Imidazole acetaldehyde:NAD+ oxidoreductase | H2O + NAD + Imidazole acetaldehyde -> NADH + 2 H+ + 4-Imidazoleacetate | cytosol_0 | 1.2.1.3 | kb|g.25797.CDS.2745 | -